Cardiolipin Biosynthesis CL(20:2(11Z,14Z)/18:1(9Z)/18:2(9Z,12Z)/18:2(9Z,12Z)) (SMP0240570)

Organism: Homo sapiens
Category: Metabolite Pathway / Metabolic

Reactions among these elements:
1. Dihydroxyacetone phosphate + NADH => Glycerol 3-phosphate + NAD; enzyme: Glycerol-3-phosphate dehydrogenase [NAD(+)], cytoplasmic (GPD1)
2. Eicosadienoyl-CoA + Glycerol 3-phosphate => Coenzyme A + LysoPA(20:2(11Z,14Z)/0:0); enzyme: Glycerol-3-phosphate acyltransferase (GPAM)

Proteins:
Glycerol-3-phosphate dehydrogenase [NAD(+)], cytoplasmic (GPD1, P21695); 1-Acyl-sn-glycerol-3-phosphate acyltransferase epsilon (AGPAT5, Q9NUQ2); Phosphatidate cytidylyltransferase 2 (CDS2, O95674); CDP-diacylglycerol--glycerol-3-phosphate 3-phosphatidyltransferase, mitochondrial (PGS1, Q32NB8); Phosphatidylglycerophosphatase and protein-tyrosine phosphatase 1 (PTPMT1, Q8WUK0); Cardiolipin synthase (CRLS1, Q9UJA2); Glycerol-3-phosphate acyltransferase

Genes in the diagram:
GPAM

Metabolites:
CDP-DG(18:2(9Z,12Z)/18:2(9Z,12Z)); Coenzyme A; Cytidine monophosphate; Cytidine triphosphate; Dihydroxyacetone phosphate; Eicosadienoyl-CoA; Glycerol 3-phosphate; Hydrogen Ion; LysoPA(20:2(11Z,14Z)/0:0); NAD; NADH; Oleoyl-CoA; PA(20:2(11Z,14Z)/18:1(9Z)); PG(16:0/16:0); Phosphate; Pyrophosphate; Water

Summary:
Cardiolipin (CL) is an important component of the inner mitochondrial membrane where it constitutes about 20% of the total lipid composition. It is essential for the optimal function of numerous enzymes that are involved in mitochondrial energy metabolism (Wikipedia). Cardiolipin biosynthesis occurs mainly in the mitochondria, but there also exists an alternative synthesis route for CDP-diacylglycerol that takes place in the endoplasmic reticulum. This second route may supplement this pathway. All membrane-localized enzymes are coloured dark green in the image. First, dihydroxyacetone phosphate (or glycerone phosphate) from glycolysis is used by the cytosolic enzyme glycerol-3-phosphate dehydrogenase [NAD(+)] to synthesize sn-glycerol 3-phosphate. Second, the mitochondrial outer membrane enzyme glycerol-3-phosphate acyltransferase esterifies an acyl-group to the sn-1 position of sn-glycerol 3-phosphate to form 1-acyl-sn-glycerol 3-phosphate (lysophosphatidic acid or LPA). Third, the enzyme 1-acyl-sn-glycerol-3-phosphate acyltransferase converts LPA into phosphatidic acid (PA or 1,2-diacyl-sn-glycerol 3-phosphate) by esterifying an acyl-group to the sn-2 position of the glycerol backbone. PA is then transferred to the inner mitochondrial membrane to continue cardiolipin synthesis. Fourth, magnesium-dependent phosphatidate cytidylyltransferase catalyzes the conversion of PA into CDP-diacylglycerol. Fifth, CDP-diacylglycerol--glycerol-3-phosphate 3-phosphatidyltransferase synthesizes phosphatidylglycerophosphate (PGP). Sixth, phosphatidylglycerophosphatase and protein-tyrosine phosphatase dephosphorylates PGP to form phosphatidylglycerol (PG). Last, cardiolipin synthase catalyzes the synthesis of cardiolipin by transferring a phosphatidyl group from a second CDP-diacylglycerol to PG. It requires a divalent metal cation cofactor.

References:
PMID 16678169, PMID 21173190, PMID 22409430, PMID 18238778, PMID 16460752, PMID 24549054, PMID 7772607, PMID 14702039, PMID 17974005